Citrate cycle (TCA cycle) in [Bacteroides] pectinophilus
Subsystem of 384638.0 (lanl/friendlyNets), a genome-scale metabolic model of [Bacteroides] pectinophilus. It holds 7 reactions and 8 genes.
The model file names no subsystems; reactions are grouped by the subsystem or pathway that their identifiers have in BiGG, VMH, KEGG or MetaCyc, so a group may be only a fragment of its pathway.

reaction | equation | compartment | EC | gene rule | PMID
(S)-malate hydro-lyase (fumarate-forming) | L-Malate <-> H2O + Fumarate | cytosol | 4.2.1.2 | UWN95747.1 or UWN95701.1 or UWN95702.1 or UWN97182.1 | -
Isocitrate:NADP+ oxidoreductase (decarboxylating) | Isocitrate + NADP <-> NADPH + H+ + Oxalosuccinate | cytosol | 1.1.1.42 | UWN96735.1 | -
oxalosuccinate carboxy-lyase (2-oxoglutarate-forming) | Oxalosuccinate + H+ -> 2-Oxoglutarate + CO2 | cytosol | 1.1.1.42, 4.1.1.- | UWN96735.1 | -
isocitrate hydro-lyase (cis-aconitate-forming) | Isocitrate <-> cis-Aconitate + H2O | cytosol | 4.2.1.3 | UWN95491.1 | -
citrate hydro-lyase (cis-aconitate-forming) | Citrate <-> H2O + cis-Aconitate | cytosol | 4.2.1.3, 4.2.1.4 | UWN95491.1 | -
acetyl-CoA:oxaloacetate C-acetyltransferase (thioester-hydrolysing) | H2O + Acetyl-CoA + Oxaloacetate -> CoA + H+ + Citrate | cytosol | 2.3.3.1, 2.3.3.16, 2.3.3.3 | UWN96766.1 or UWN97171.1 | -
Succinate:CoA ligase (ADP-forming) | ATP + CoA + Succinate -> ADP + Phosphate + Succinyl-CoA | cytosol | 6.2.1.5 | - | -